# Amino sugar and nucleotide sugar metabolism - Yersinia pseudotuberculosis 1
KEGG pathway ypc00520
Organism: Yersinia pseudotuberculosis 1 (Prokaryotes > Bacteria > Enterobacteria > Yersinia)
The steps and any description are KEGG's general ones. This genome's genes are matched to them by orthology.
Class: Metabolism > Glycan biosynthesis and metabolism

UDP-MurNAc biosynthesis, Fru-6P => UDP-MurNAc (module M00995, complete in this genome):
Step 1: D-Fructose 6-phosphate => D-Glucosamine 6-phosphate. L-Glutamine + D-Fructose 6-phosphate <=> L-Glutamate + D-Glucosamine 6-phosphate (R00768, EC 2.6.1.16). Catalysed by glutamine---fructose-6-phosphate transaminase (isomerizing): glmS (BZ23_3600).
Step 2: D-Glucosamine 6-phosphate <=> alpha-D-Glucosamine 1-phosphate. alpha-D-Glucosamine 1-phosphate <=> D-Glucosamine 6-phosphate (R02060, EC 5.4.2.10). Catalysed by phosphoglucosamine mutase: glmM (BZ23_4120).
Step 3: alpha-D-Glucosamine 1-phosphate => N-Acetyl-alpha-D-glucosamine 1-phosphate. Acetyl-CoA + alpha-D-Glucosamine 1-phosphate <=> CoA + N-Acetyl-alpha-D-glucosamine 1-phosphate (R05332, EC 2.3.1.157). Catalysed by bifunctional UDP-N-acetylglucosamine pyrophosphorylase / glucosamine-1-phosphate N-acetyltransferase: glmU (BZ23_3601).
Step 4: N-Acetyl-alpha-D-glucosamine 1-phosphate => UDP-N-acetyl-alpha-D-glucosamine. UTP + N-Acetyl-alpha-D-glucosamine 1-phosphate <=> Diphosphate + UDP-N-acetyl-alpha-D-glucosamine (R00416, EC 2.7.7.23). Catalysed by bifunctional UDP-N-acetylglucosamine pyrophosphorylase / glucosamine-1-phosphate N-acetyltransferase: glmU.
Step 5: UDP-N-acetyl-alpha-D-glucosamine => UDP-N-acetyl-3-(1-carboxyvinyl)-D-glucosamine. Phosphoenolpyruvate + UDP-N-acetyl-alpha-D-glucosamine <=> UDP-N-acetyl-3-(1-carboxyvinyl)-D-glucosamine + Orthophosphate (R00660, EC 2.5.1.7). Catalysed by UDP-N-acetylglucosamine 1-carboxyvinyltransferase: murA (BZ23_3109).
Step 6: UDP-N-acetyl-3-(1-carboxyvinyl)-D-glucosamine => UDP-N-acetylmuramate. UDP-N-acetylmuramate + NAD+ <=> UDP-N-acetyl-3-(1-carboxyvinyl)-D-glucosamine + NADH + H+ (R03191, EC 1.3.1.98). Catalysed by UDP-N-acetylmuramate dehydrogenase: murB (BZ23_3906). Alternatively: UDP-N-acetylmuramate + NADP+ <=> UDP-N-acetyl-3-(1-carboxyvinyl)-D-glucosamine + NADPH + H+ (R03192, EC 1.3.1.98). Catalysed by UDP-N-acetylmuramate dehydrogenase: murB.

UDP-Glc biosynthesis, Glc => UDP-Glc (module M00549, complete in this genome):
Step 1: alpha-D-Glucose => alpha-D-Glucose 6-phosphate. ATP + alpha-D-Glucose <=> ADP + alpha-D-Glucose 6-phosphate (R01786, EC 2.7.1.2). Catalysed by glucokinase: glk (BZ23_2282).
Step 2: alpha-D-Glucose 6-phosphate <=> D-Glucose 1-phosphate. D-Glucose 1-phosphate <=> alpha-D-Glucose 6-phosphate (R00959, EC 5.4.2.2). Catalysed by phosphoglucomutase: pgm (BZ23_2508).
Step 3: D-Glucose 1-phosphate <=> UDP-glucose. UTP + D-Glucose 1-phosphate <=> Diphosphate + UDP-glucose (R00289, EC 2.7.7.9). Catalysed by UTP--glucose-1-phosphate uridylyltransferase: galU (BZ23_1168), galU (BZ23_1169).

UDP-Gal biosynthesis, Gal => UDP-Gal (module M00554, complete in this genome):
Step 1: alpha-D-Galactose => alpha-D-Galactose 1-phosphate. ATP + alpha-D-Galactose <=> ADP + alpha-D-Galactose 1-phosphate (R01092, EC 2.7.1.6). Catalysed by galactokinase: galK (BZ23_761).
Step 2: alpha-D-Galactose 1-phosphate <=> UDP-alpha-D-galactose. UDP-glucose + alpha-D-Galactose 1-phosphate <=> D-Glucose 1-phosphate + UDP-alpha-D-galactose (R00955, EC 2.7.7.12). Catalysed by UDPglucose--hexose-1-phosphate uridylyltransferase: galT (BZ23_762).

GDP-Man biosynthesis, Fru-6P => GDP-Man (module M01000, partly present):
Step 1: D-Fructose 6-phosphate <=> D-Mannose 6-phosphate. D-Mannose 6-phosphate <=> D-Fructose 6-phosphate (R00772, EC 5.3.1.8). Catalysed by mannose-6-phosphate isomerase: manA (BZ23_1752).
Step 2: D-Mannose 6-phosphate <=> D-Mannose 1-phosphate (R01818, EC 5.4.2.8). Catalysed by phosphomannomutase: BZ23_2101.
Step 3: D-Mannose 1-phosphate <=> GDP-mannose. Reaction R00885. No gene is listed for this step.

Further reactions:
* 1,6-Anhydro-N-acetyl-beta-muramate => N-Acetylmuramic acid 6-phosphate. ATP + 1,6-Anhydro-N-acetyl-beta-muramate + H2O <=> ADP + N-Acetylmuramic acid 6-phosphate (R12755, EC 2.7.1.170). Catalysed by anhydro-N-acetylmuramic acid kinase: BZ23_1855.
* UDP-glucose => UDP-glucuronate. UDP-glucose + H2O + 2 NAD+ <=> UDP-glucuronate + 2 NADH + 2 H+ (R00286, EC 1.1.1.22). Catalysed by UDPglucose 6-dehydrogenase: BZ23_1665.
* N-Acetyl-D-glucosamine => N-Acetyl-D-glucosamine 6-phosphate. ATP + N-Acetyl-D-glucosamine <=> ADP + N-Acetyl-D-glucosamine 6-phosphate (R01201, EC 2.7.1.59). Catalysed by N-acetylglucosamine kinase: BZ23_2017.
* UDP-glucose <=> UDP-alpha-D-galactose (R00291, EC 5.1.3.2). Catalysed by UDP-glucose 4-epimerase: galE (BZ23_763).
* D-Glucosamine 6-phosphate => D-Fructose 6-phosphate. D-Glucosamine 6-phosphate + H2O <=> D-Fructose 6-phosphate + Ammonia (R00765, EC 3.5.99.6). Catalysed by glucosamine-6-phosphate deaminase: nagB (BZ23_653).
* UDP-N-acetyl-alpha-D-glucosamine <=> UDP-N-acetyl-D-mannosamine (R00420, EC 5.1.3.14). Catalysed by UDP-N-acetylglucosamine 2-epimerase (non-hydrolysing): BZ23_3793.
* Chitin => N-Acetyl-D-glucosamine. Chitin + H2O <=> N-Acetyl-D-glucosamine + Chitin (R01206, EC 3.2.1.14). Catalysed by chitinase: BZ23_2931.
* N-Acetyl-D-mannosamine => N-Acetyl-D-mannosamine 6-phosphate. ATP + N-Acetyl-D-mannosamine <=> ADP + N-Acetyl-D-mannosamine 6-phosphate (R02705, EC 2.7.1.60). Catalysed by N-acylmannosamine kinase: nanK (BZ23_2328).
* N-Acetyl-D-mannosamine 6-phosphate <=> N-Acetyl-D-glucosamine 6-phosphate. N-Acetyl-D-glucosamine 6-phosphate <=> N-Acetyl-D-mannosamine 6-phosphate (R02087, EC 5.1.3.9). Catalysed by N-acylglucosamine-6-phosphate 2-epimerase: BZ23_2330.
* N-Acetyl-D-glucosamine 6-phosphate => D-Glucosamine 6-phosphate. N-Acetyl-D-glucosamine 6-phosphate + H2O <=> D-Glucosamine 6-phosphate + Acetate (R02059, EC 3.5.1.25). Catalysed by N-acetylglucosamine-6-phosphate deacetylase: nagA (BZ23_652).
* N-Acetyl-D-glucosamine => N-Acetyl-D-glucosamine 6-phosphate. Protein N(pi)-phospho-L-histidine + N-Acetyl-D-glucosamine <=> Protein histidine + N-Acetyl-D-glucosamine 6-phosphate (R05199, EC 2.7.1.193). Catalysed by sugar PTS system EIIA component: crr (BZ23_2306); N-acetylglucosamine PTS system EIICBA or EIICB component: nagE (BZ23_654).
* Chitin => Chitobiose. Chitin + H2O <=> Chitobiose + Chitin (R02334, EC 3.2.1.14). Catalysed by chitinase: BZ23_2931.
* Chitobiose => N-Acetyl-D-glucosamine. Chitobiose + H2O <=> 2 N-Acetyl-D-glucosamine (R00022, EC 3.2.1.52). Catalysed by beta-N-acetylhexosaminidase: nagZ (BZ23_2027); hexosaminidase: chb (BZ23_657).
* N-Acetylmuramic acid 6-phosphate <=> N-Acetyl-D-glucosamine 6-phosphate. (R)-Lactate + N-Acetyl-D-glucosamine 6-phosphate <=> N-Acetylmuramic acid 6-phosphate + H2O (R08555, EC 4.2.1.126). Catalysed by N-acetylmuramic acid 6-phosphate etherase: murQ (BZ23_2466).
* N-Acetylmuramate => N-Acetylmuramic acid 6-phosphate. N-Acetylmuramate + Protein N(pi)-phospho-L-histidine <=> N-Acetylmuramic acid 6-phosphate + Protein histidine (R08559, EC 2.7.1.192). Catalysed by sugar PTS system EIIA component: crr.
* alpha-D-Glucose 6-phosphate <=> beta-D-Fructose 6-phosphate (R02740, EC 5.3.1.9). Catalysed by glucose-6-phosphate isomerase: pgi (BZ23_3258).
* alpha-D-Glucose 6-phosphate <=> D-Fructose 6-phosphate (R13199, EC 5.3.1.9). Catalysed by glucose-6-phosphate isomerase: pgi.
* D-Glucose 1-phosphate <=> ADP-glucose. ATP + D-Glucose 1-phosphate <=> Diphosphate + ADP-glucose (R00948, EC 2.7.7.27). Catalysed by glucose-1-phosphate adenylyltransferase: glgC (BZ23_3410).
* D-Glucose 1-phosphate <=> CDP-glucose. CTP + D-Glucose 1-phosphate <=> Diphosphate + CDP-glucose (R00956, EC 2.7.7.33). Catalysed by glucose-1-phosphate cytidylyltransferase: rfbF (BZ23_518).
* D-Glucose 1-phosphate => dTDP-glucose. dTTP + D-Glucose 1-phosphate <=> Diphosphate + dTDP-glucose (R02328, EC 2.7.7.24). Catalysed by glucose-1-phosphate thymidylyltransferase: rfbA (BZ23_3796).
* D-Mannose => D-Mannose 6-phosphate. Protein N(pi)-phospho-L-histidine + D-Mannose <=> Protein histidine + D-Mannose 6-phosphate (R02630, EC 2.7.1.191). Catalysed by mannose PTS system EIIAB component: manX (BZ23_1262); mannose PTS system EIIC component: BZ23_1261; mannose PTS system EIID component: BZ23_1260.
* D-Fructose => D-Fructose 6-phosphate. ATP + D-Fructose <=> ADP + D-Fructose 6-phosphate (R00760, EC 2.7.1.4). Catalysed by fructokinase: BZ23_435.
* D-Glucose => alpha-D-Glucose 6-phosphate. Protein N(pi)-phospho-L-histidine + D-Glucose <=> Protein histidine + alpha-D-Glucose 6-phosphate (R02738, EC 2.7.1.199). Catalysed by sugar PTS system EIIA component: crr; glucose PTS system EIICB or EIICBA component: ptsG (BZ23_2043).
* N-Acetyl-D-galactosamine => N-Acetyl-D-galactosamine 6-phosphate. N-Acetyl-D-galactosamine + Protein N(pi)-phospho-L-histidine <=> N-Acetyl-D-galactosamine 6-phosphate + Protein histidine (R08366, EC 2.7.1.-). Catalysed by N-acetylgalactosamine PTS system EIIA component: BZ23_2677; N-acetylgalactosamine PTS system EIIB component: BZ23_2674; N-acetylgalactosamine PTS system EIIC component: BZ23_2675; N-acetylgalactosamine PTS system EIID component: BZ23_2676.
* N-Acetyl-D-galactosamine 6-phosphate => D-Galactosamine 6-phosphate. N-Acetyl-D-galactosamine 6-phosphate + H2O <=> D-Galactosamine 6-phosphate + Acetate (R05168, EC 3.5.1.-). Catalysed by N-acetylgalactosamine-6-phosphate deacetylase: nagA (BZ23_2678).
* D-Galactosamine => D-Galactosamine 6-phosphate. D-Galactosamine + Protein N(pi)-phospho-L-histidine <=> D-Galactosamine 6-phosphate + Protein histidine (R08367, EC 2.7.1.-). Catalysed by N-acetylgalactosamine PTS system EIIA component: BZ23_2677.

Modules complete in this genome:
* UDP-Glc biosynthesis, Glc => UDP-Glc (M00549)
* UDP-Gal biosynthesis, Gal => UDP-Gal (M00554)
* UDP-GlcNAc biosynthesis, prokaryotes, Fru-6P => UDP-GlcNAc (M00909)
* UDP-MurNAc biosynthesis, Fru-6P => UDP-MurNAc (M00995)
